Starch and sucrose metabolism in Streptococcus mitis NCTC 12261
Subsystem of AGORA 1.03 Streptococcus mitis NCTC 12261, a genome-scale metabolic model of Streptococcus mitis NCTC 12261. It holds 13 reactions and 10 genes.

1. Amylomaltase (maltotriose), EC 2.4.1.25
   Maltose + maltotriose => D-glucose + Maltotetraose  (cytosol)
   Genes: g.510.peg.445

2. Amylomaltase (maltotetraose), EC 2.4.1.25
   Maltose + Maltotetraose => D-glucose + maltopentaose  (cytosol)
   Genes: g.510.peg.445

3. Amylomaltase (maltopentaose), EC 2.4.1.25
   Maltose + maltopentaose => D-glucose + Maltohexaose  (cytosol)
   Genes: g.510.peg.445

4. Amylomaltase (maltohexaose), EC 2.4.1.25
   Maltose + Maltohexaose => D-glucose + maltoheptaose  (cytosol)
   Genes: g.510.peg.445

5. Maltodextrin phosphorylase (maltoheptaose), EC 2.4.1.1
   maltoheptaose + phosphate <=> D-Glucose 1-phosphate + Maltohexaose  (cytosol)
   Genes: g.510.peg.629

6. 3 phospho D glyceroyl phosphate alpha D glucose 1 phosphate 6 phosphotransferase
   3-Phospho-D-glyceroyl phosphate + D-Glucose 1-phosphate <=> 3-Phospho-D-glycerate + Alpha-D-Glucose 1,6-bisphosphate  (cytosol)
   Genes: g.510.peg.21

7. Maltodextrin phosphorylase (maltopentaose), EC 2.4.1.1
   maltopentaose + phosphate <=> D-Glucose 1-phosphate + Maltotetraose  (cytosol)
   Genes: g.510.peg.629

8. Maltodextrin phosphorylase (maltohexaose), EC 2.4.1.1
   Maltohexaose + phosphate <=> D-Glucose 1-phosphate + maltopentaose  (cytosol)
   Genes: g.510.peg.629

9. beta-fructofuranosidase, EC 3.2.1.26
   H2O + Sucrose 6-phosphate => D-Fructose + D-Glucose 6-phosphate  (cytosol)
   Genes: g.510.peg.2078

10. glycogen synthase (ADPGlc), EC 2.4.1.21
   ADP alpha-D-glucoside(2-) => ADP + Glycogen + H+  (cytosol)
   Genes: g.510.peg.1482

11. glycogen phosphorylase
   Glycogen + phosphate => D-Glucose 1-phosphate  (cytosol)
   Genes: g.510.peg.629

12. Alpha-Glucosidase, EC 3.2.1.20
   H2O + Maltose => 2 D-glucose  (cytosol)
   Genes: g.510.peg.1538 or (g.510.peg.62 or g.510.peg.1127 or g.510.peg.314)

13. maltose O-acetyltransferase, EC 2.3.1.79
   Acetyl-CoA + Maltose <=> Acetyl-maltose + CoA  (cytosol)
   Genes: g.510.peg.227

Genes: g.510.peg.445, g.510.peg.2078, g.510.peg.21, g.510.peg.629, g.510.peg.1482, g.510.peg.1538, g.510.peg.62, g.510.peg.1127, g.510.peg.314, g.510.peg.227